Purine metabolism in Campylobacter jejuni subsp. jejuni M129
Subsystem of 1349827.3 (emmamglass/PATHGENN), a genome-scale metabolic model of Campylobacter jejuni subsp. jejuni M129. It holds 69 reactions and 64 genes.
The model file names no subsystems; reactions are grouped by the subsystem or pathway that their identifiers have in BiGG, VMH, KEGG or MetaCyc, so a group may be only a fragment of its pathway.
Gene identifiers with a prefix, such as cji:CJSA_0024, appear to be sequence matches in KEGG and can belong to other species.

1. 2'-Deoxyguanosine 5'-diphosphate:oxidized-thioredoxin (rxn30429_c), EC 1.17.4.1
   GDP + trdrd <-> dGDP + H2O + trdox  (cytosol)
   Genes: cji:CJSA_0024 or cjer:H730_01455

2. Dgmp Phosphotransferase (rxn32939_c), EC 2.7.4.12, 2.7.4.8
   ATP + H+ + dGMP <-> ADP + dGDP  (cytosol)
   Genes: cjs:CJS3_1219

3. dATP:pyruvate O2-phosphotransferase (rxn35430_c), EC 2.7.1.40
   Phosphoenolpyruvate + H+ + dGDP <-> Pyruvate + dGTP  (cytosol)
   Genes: cjer:H730_02525

4. GTP:pyruvate 2-O-phosphotransferase (rxn35442_c), EC 2.7.1.40
   GDP + Phosphoenolpyruvate + H+ <-> Pyruvate + GTP  (cytosol)
   Genes: cjer:H730_02525

5. dATP:pyruvate 2-O-phosphotransferase (rxn35439_c), EC 2.7.1.40
   Phosphoenolpyruvate + H+ + dADP <-> dATP + Pyruvate  (cytosol)
   Genes: cjer:H730_02525

6. Dadp Phosphotransferase (rxn31847_c), EC 2.7.4.6
   ATP + dADP <-> ADP + dATP  (cytosol)
   Genes: cju:C8J_0309

7. 2'-Deoxyguanosine 5'-triphosphate diphosphohydrolase (rxn32974_c), EC 3.6.1.-, 3.6.1.19
   dGTP + H2O -> dGMP + PPi + 2 H+  (cytosol)
   Genes: cjl:PJ17_07265

8. 2'-Deoxyguanosine 5'-monophosphate phosphohydrolase (rxn32378_c), EC 3.1.3.5
   H2O + dGMP -> Deoxyguanosine + Phosphate  (cytosol)
   Genes: cje:Cj0293 or fsa:C5Q98_00870 or hip:CGSHiEE_04680

9. Dgdp Phosphotransferase (rxn33383_c), EC 2.7.4.6
   ATP + dGDP <-> ADP + dGTP  (cytosol)
   Genes: cju:C8J_0309

10. 2'-Deoxyadenosine 5'-diphosphate:oxidized-thioredoxin (rxn30428_c), EC 1.17.4.1
   ADP + trdrd <-> dADP + H2O + trdox  (cytosol)
   Genes: cji:CJSA_0024 or cjer:H730_01455

11. Atp:Damp Phosphotransferase (rxn32473_c), EC 2.7.4.11, 2.7.4.3
   dAMP + ATP + H+ <-> ADP + dADP  (cytosol)
   Genes: cjj:CJJ81176_0667

12. Amp Phosphoribohydrolase (rxn15018_c), EC 3.2.2.4
   H2O + AMP <-> alpha-D-Ribose 5-phosphate + Adenine  (cytosol)
   Genes: gni:GNIT_2476

13. ADENPRIBOSYLTRAN-RXN (rxn38024_c), EC 2.4.2.7, 2.4.2.8
   PRPP + Adenine -> PPi + AMP + H+  (cytosol)
   Genes: syf:Synpcc7942_2454 or cjp:A911_04480

14. N-Ribosyladenine Ribohydrolase (rxn37586_c), EC 3.2.2.1, 3.2.2.7
   H2O + Adenosine <-> Adenine + beta-D-Ribofuranose  (cytosol)
   Genes: cln:UPTC3659_1553

15. Inosinase (rxn37600_c), EC 3.2.2.1, 3.2.2.2
   H2O + Inosine <-> HYXN + beta-D-Ribofuranose  (cytosol)
   Genes: cln:UPTC3659_1553

16. 5'-Inosinate phosphoribohydrolase (rxn00833_c), EC 3.2.2.12
   H2O + IMP <-> HYXN + ribose-5-phosphate  (cytosol)

17. Guanosine ribohydrolase (rxn15229_c), EC 3.2.2.1
   H2O + Guanosine <-> Guanine + beta-D-Ribofuranose  (cytosol)
   Genes: cln:UPTC3659_1553

18. Diphosphate 5-Phospho-Alpha-D-Ribosyltransferase (rxn32386_c), EC 2.4.2.22, 2.4.2.7, 2.4.2.8
   Guanine + PRPP -> PPi + H+ + GMP  (cytosol)
   Genes: syf:Synpcc7942_2454 or cjp:A911_04480 or cjl:PJ17_07245

19. 5'-AMP nucleotidase (rxn30908_c), EC 3.1.3.5
   H2O + GMP <-> Guanosine + Phosphate  (cytosol)
   Genes: cje:Cj0293 or hip:CGSHiEE_04680

20. Guanylate Kinase (rxn32176_c), EC 2.7.4.8
   ATP + H+ + GMP <-> ADP + GDP  (cytosol)
   Genes: cjs:CJS3_1219

21. GTP diphosphohydrolase (diphosphate-forming) (rxn33568_c), EC 3.6.1.19, 3.6.1.8
   GTP + H2O -> GMP + PPi + 2 H+  (cytosol)
   Genes: cjl:PJ17_07265

22. 1-(5'-Phosphoribosyl)-5-Amino-4-Imidazolecarboxamide:Pyrophosphate Phosphoribosyltransferase (rxn03039_c), EC 2.4.2.7
   5-Amino-4-imidazolecarboxyamide + PRPP -> AICAR + PPi + H+  (cytosol)
   Genes: syf:Synpcc7942_2454 or cjp:A911_04480

23. 6-N-(1,2-Dicarboxyethyl)Amp Amp-Lyase (rxn35698_c), EC 4.3.2.2
   SAICAR <-> Fumarate + AICAR  (cytosol)
   Genes: cje:Cj1394 or cjx:BN867_00220

24. 6-N-(1,2-dicarboxyethyl)AMP AMP-lyase (rxn27708_c), EC 4.3.2.2
   Adenylosuccinate <-> AMP + Fumarate  (cytosol)
   Genes: cje:Cj1394 or cjx:BN867_00220

25. 10-Formyltetrahydrofolate:5'-phosphoribosyl-5-amino-4- (rxn27692_c), EC 2.1.2.3
   10-Formyltetrahydrofolate + AICAR <-> FAICAR + Tetrahydrofolate  (cytosol)
   Genes: cjz:M635_00255

26. Phosphoribosylglycinamide Formyltransferase (rxn32750_c), EC 2.1.2.2
   10-Formyltetrahydrofolate + GAR <-> H+ + Tetrahydrofolate + N-Formyl-GAR  (cytosol)
   Genes: cji:CJSA_0177

27. Phosphoribosylformylglycinamidine Synthase (rxn32174_c), EC 6.3.5.3
   H2O + ATP + L-Glutamine + N-Formyl-GAR -> ADP + Phosphate + L-Glutamate + H+ + 5'-Phosphoribosylformylglycinamidine  (cytosol)
   Genes: tnr:Thena_1233 or taci:TDSAC_1210

28. Phosphoribosylformylglycinamidine Cyclo-Ligase (rxn32851_c), EC 6.3.3.1
   5'-Phosphoribosylformylglycinamidine + ATP <-> AIR + ADP + Phosphate + H+  (cytosol)
   Genes: cjj:CJJ81176_1514

29. IMP 1,2-hydrolase (decyclizing) (rxn30710_c), EC 2.1.2.3, 3.5.4.10
   FAICAR -> H2O + IMP  (cytosol)
   Genes: cjz:M635_00255

30. ADENYLOSUCCINATE-SYNTHASE-RXN (rxn27686_c), EC 6.3.4.4
   GTP + L-Aspartate + IMP -> Phosphate + GDP + 2 H+ + Adenylosuccinate  (cytosol)
   Genes: cjj:CJJ81176_1490

31. IMP dehydrogenase (rxn27944_c), EC 1.1.1.205
   H2O + NAD + IMP <-> NADH + H+ + XMP  (cytosol)
   Genes: net:Neut_2250 or cje:Cj1058c

32. Gmp Synthetase (rxn27919_c), EC 6.3.4.1, 6.3.5.2
   ATP + NH3 + XMP -> PPi + AMP + 3 H+ + GMP  (cytosol)
   Genes: cjz:M635_01935 or abi:Aboo_0606

33. GMP synthase (rxn38134_c), EC 6.3.5.2
   H2O + ATP + L-Glutamine + XMP -> PPi + AMP + L-Glutamate + 3 H+ + GMP  (cytosol)
   Genes: cjz:M635_01935 or abi:Aboo_0606

34. Xanthosine 5'-Phosphate Phosphohydrolase (rxn33762_c), EC 3.1.3.5
   H2O + XMP -> Xanthosine + Phosphate  (cytosol)
   Genes: cje:Cj0293 or hip:CGSHiEE_04680

35. RXN0-363 (rxn32246_c), EC 3.2.2.1, 3.2.2.8
   H2O + Xanthosine <-> D-Ribose + XAN  (cytosol)
   Genes: cln:UPTC3659_1553

36. Xmp:Pyrophosphate Phosphoribosyltransferase (rxn33365_c), EC 2.4.2.22, 2.4.2.8
   PRPP + XAN -> PPi + H+ + XMP  (cytosol)
   Genes: cjl:PJ17_07245

37. 5'-AMP nucleotidase (rxn30907_c), EC 3.1.3.5, 3.1.3.99
   H2O + IMP <-> Inosine + Phosphate  (cytosol)
   Genes: cje:Cj0293 or hip:CGSHiEE_04680

38. Hydroxyisourate Hydrolase (rxn35444_c), EC 3.5.2.17
   5-Hydroxyisourate + H2O <-> 5-Hydroxy-2-oxo-4-ureido-2,5-dihydro-1H-imidazole-5-carboxylate + H+  (cytosol)
   Genes: cje:Cj0715

39. Sulfate Adenylyltransferase (rxn33490_c), EC 2.7.7.4
   PPi + APS -> Sulfate + ATP  (cytosol)
   Genes: rpe:RPE_1761 or pmob:HG718_01310 or cad:Curi_c25190 or cjr:CJE1781 or ahu:A6A40_03165 or nap:C3L23_08650 or brk:CWS35_01960 or ccoi:YSU_00810 or ant:Arnit_3091 or bju:BJ6T_83700

40. Adenylylsulfate Kinase (rxn27688_c), EC 2.7.1.25
   ATP + APS <-> ADP + 3-phosphoadenylylsulfate + H+  (cytosol)
   Genes: rpe:RPE_1761 or pmob:HG718_01310 or ave:Arcve_1017 or cad:Curi_c25190 or ahu:A6A40_03165 or brk:CWS35_01960 or bju:BJ6T_83700

41. Adenylate Cyclase, Nucleus (rxn35429_c), EC 4.6.1.1
   ATP -> PPi + H+ + cAMP  (cytosol)
   Genes: lep:Lepto7376_4199 or dto:TOL2_C40630 or fpf:DCC35_19885 or ter:Tery_3412 or len:LEP3755_10520 or sulr:B649_05835

42. Adenosine 3',5'-Phosphate 5'-Nucleotidohydrolase, Nucleus (rxn35432_c), EC 3.1.4.17, 3.1.4.53
   cAMP + H2O -> AMP + H+  (cytosol)
   Genes: nbv:T478_0418

43. Guanylate Cyclase, Nucleus (rxn35443_c), EC 4.6.1.1, 4.6.1.2
   GTP -> cGMP + PPi + H+  (cytosol)
   Genes: lep:Lepto7376_4199 or dto:TOL2_C40630 or fpf:DCC35_19885 or ter:Tery_3412 or len:LEP3755_10520 or sulr:B649_05835

44. 3.6.4.9-RXN (rxn38233_c), EC 3.6.1.15, 3.6.1.3, 3.6.1.5
   H2O + ATP -> ADP + Phosphate + H+  (cytosol)
   Genes: kur:ASO14_290 or cjl:PJ17_05905 or aft:BBF96_01750 or cjl:PJ17_05935 or aaxa:NCTC10138_00241

45. APS:ATP adenylyltransferase (rxn35431_c), EC 2.7.7.53
   ATP + APS -> AppppA + Sulfate + H+  (cytosol)
   Genes: mets:DK389_12320 or cjl:PJ17_02430

46. Bis(5'-Nucleosyl)-Tetraphosphatase (Symmetrical) (rxn35438_c), EC 3.6.1.41
   H2O + AppppA <-> 2 ADP  (cytosol)
   Genes: agu:AS4_07790

47. P1,P4-Bis(5'-Adenosyl)-Tetraphosphate Adenylohydrolase (rxn00133_c), EC 3.6.1.17, 3.6.1.61
   H2O + AppppA <-> ATP + AMP + H+  (cytosol)
   Genes: nox:C5F49_07400

48. ADP:ATP adenylyltransferase (rxn35428_c), EC 2.7.7.53
   ATP + ADP -> Phosphate + H+ + AppppA  (cytosol)
   Genes: mets:DK389_12320 or cjl:PJ17_02430

49. Adenylokinase (rxn27685_c), EC 2.7.4.3
   ATP + AMP + H+ <-> 2 ADP  (cytosol)
   Genes: cjj:CJJ81176_0667

50. Gtp Diphosphokinase (rxn33193_c), EC 2.7.6.5
   ATP + GTP <-> AMP + 2 H+ + Guanosine 5'-triphosphate,3'-diphosphate  (cytosol)
   Genes: cju:C8J_1216

51. Guanosine-5'-Triphosphate,3'-Diphosphate Pyrophosphatase (rxn33412_c), EC 3.6.1.11, 3.6.1.40
   Guanosine 5'-triphosphate,3'-diphosphate + H2O -> Guanosine 3',5'-bis(diphosphate) + Phosphate + H+  (cytosol)
   Genes: cjl:PJ17_06320 or cjj:CJJ81176_0377

52. Guanosine-3',5'-bis(diphosphate) 3'-pyrophosphohydrolase (rxn33062_c), EC 3.1.7.2
   H2O + Guanosine 3',5'-bis(diphosphate) -> PPi + GDP  (cytosol)
   Genes: cju:C8J_1216

53. 5'-Nucleotidase (rxn31973_c), EC 3.1.3.5
   H2O + AMP -> Adenosine + Phosphate  (cytosol)
   Genes: cje:Cj0293 or hip:CGSHiEE_04680

54. 2'-Deoxyadenosine 5'-monophosphate phosphohydrolase (rxn33474_c), EC 3.1.3.5
   H2O + dAMP -> Deoxyadenosine + Phosphate  (cytosol)
   Genes: cje:Cj0293 or fsa:C5Q98_00870 or hip:CGSHiEE_04680

55. Glutamine Ribosylpyrophosphate 5-Phosphate Amidotransferase (rxn28100_c), EC 2.4.2.14
   H2O + L-Glutamine + PRPP -> PPi + L-Glutamate + H+ + 5-Phosphoribosylamine  (cytosol)
   Genes: cje:Cj0196c

56. Phosphoribosylglycinamide Synthetase (rxn27916_c), EC 6.3.4.13
   5-Phosphoribosylamine + ATP + Glycine -> ADP + Phosphate + H+ + GAR  (cytosol)
   Genes: cje:Cj1250

57. 5-carboxyamino-1-(5-phospho-D-ribosyl)imidazole carboxymutase (rxn05115_c), EC 5.4.99.18
   5'-Phosphoribosyl-4-carboxy-5-aminoimidazole -> 5-phosphoribosyl-5-carboxyaminoimidazole + H+  (cytosol)
   Genes: cjq:UC78_0677

58. Phosphoribosylaminoimidazole-Succinocarboxamide Synthetase (rxn37546_c), EC 6.3.2.6
   ATP + L-Aspartate + 5'-Phosphoribosyl-4-carboxy-5-aminoimidazole -> ADP + Phosphate + 2 H+ + SAICAR  (cytosol)
   Genes: cjj:CJJ81176_0540

59. ATP:IDP phosphotransferase (rxn33573_c), EC 2.7.4.6
   IDP + ATP <-> ADP + ITP  (cytosol)
   Genes: cju:C8J_0309

60. Inosine 5'-triphosphate pyrophosphohydrolase (rxn32148_c), EC 3.6.1.-, 3.6.1.19, 3.6.1.8
   ITP + H2O -> IMP + PPi + 2 H+  (cytosol)
   Genes: cjl:PJ17_07265

61. ATP:ADP phosphatransferase (rxn14393_c)
   ->
   Genes: cju:C8J_0309 Closed in the default model.

62. Gdp Phosphotransferase (rxn33024_c), EC 2.7.4.6
   ATP + GDP <-> ADP + GTP  (cytosol)
   Genes: cju:C8J_0309

63. Atp:Didp Phosphotransferase (rxn02517_c), EC 2.7.4.6
   dIDP + ATP <-> dITP + ADP  (cytosol)
   Genes: cju:C8J_0309

64. 2'-Deoxyinosine-5'-triphosphate pyrophosphohydrolase (rxn02518_c), EC 3.6.1.-, 3.6.1.19
   dITP + H2O -> dIMP + PPi + 2 H+  (cytosol)
   Genes: cjl:PJ17_07265

65. P1,P4-Bis(5'-nucleosyl)-tetraphosphate nucleotidohydrolase (rxn02020_c), EC 3.6.1.17
   XppppX + H2O -> H+ + XMP + XTP  (cytosol)
   Genes: nox:C5F49_07400

66. XTP pyrophosphohydrolase (rxn01962_c), EC 3.6.1.-, 3.6.1.19, 3.6.1.66
   XTP + H2O -> XMP + PPi + 2 H+  (cytosol)
   Genes: cjl:PJ17_07265

67. Bis(5'-Nucleosyl)-Tetraphosphatase (Asymmetrical) (rxn32324_c), EC 3.6.1.17
   GppppG + H2O -> GTP + H+ + GMP  (cytosol)
   Genes: nox:C5F49_07400

68. Adp-Ribose Pyrophosphatase (rxn28560_c), EC 3.6.1.-, 3.6.1.13, 3.6.1.21
   ADPribose + H2O -> AMP + 2 H+ + ribose-5-phosphate  (cytosol)
   Genes: fgi:OP10G_3799

69. Bis(5'-Adenosyl)-Triphosphatase (rxn35437_c), EC 3.6.1.29
   ApppA + H2O -> ADP + AMP + H+  (cytosol)
   Genes: kba:A0U89_01885

Genes: cji:CJSA_0024, cjer:H730_01455, cje:Cj1394, cjx:BN867_00220, gni:GNIT_2476, cjl:PJ17_07265, syf:Synpcc7942_2454, cjp:A911_04480, cjl:PJ17_07245, cjl:PJ17_06320, cjj:CJJ81176_0377, cje:Cj0715, cji:CJSA_0177, nbv:T478_0418, rpe:RPE_1761, pmob:HG718_01310, cad:Curi_c25190, cjr:CJE1781, ahu:A6A40_03165, nap:C3L23_08650, brk:CWS35_01960, ccoi:YSU_00810, ant:Arnit_3091, bju:BJ6T_83700, ave:Arcve_1017, cjj:CJJ81176_1514, lep:Lepto7376_4199, dto:TOL2_C40630, fpf:DCC35_19885, ter:Tery_3412, len:LEP3755_10520, sulr:B649_05835, cjj:CJJ81176_1490, kur:ASO14_290, cjl:PJ17_05905, aft:BBF96_01750, cjl:PJ17_05935, aaxa:NCTC10138_00241, net:Neut_2250, cje:Cj1058c, cjz:M635_01935, abi:Aboo_0606, cje:Cj1250, mets:DK389_12320, cjl:PJ17_02430, tnr:Thena_1233, taci:TDSAC_1210, agu:AS4_07790, cjj:CJJ81176_0667, cju:C8J_1216, cje:Cj0293, hip:CGSHiEE_04680, fsa:C5Q98_00870, cjz:M635_00255, cjs:CJS3_1219, cln:UPTC3659_1553, cjer:H730_02525, cje:Cj0196c, cjq:UC78_0677, cjj:CJJ81176_0540, cju:C8J_0309, nox:C5F49_07400, fgi:OP10G_3799, kba:A0U89_01885